Oleispira_sp_MAG_03_testmultiplegenomes (TheMEMOLab/SalmonMicrobialGenomeAtlas_SMGA): Methionine and cysteine metabolism
Organism: an organism or community that the file does not name
15 reactions and 16 genes.

1. Adenosylhomocysteinase (AHC)
   S-Adenosyl-L-homocysteine + H2O <=> Adenosine + L-homocysteine  (cytosol)
   Genes: Oleispira_sp._MAG_03__testmultiplegenomes.RAST.CDS.2654

2. O-Acetyl-L-homoserine acetate-lyase (AHSERL3)
   O-Acetyl-L-homoserine + Reduced thioredoxin + thiosulfate(2-) <=> Acetate + H+ + L-homocysteine + Sulfite + Oxidized thioredoxin  (cytosol)
   Genes: Oleispira_sp._MAG_03__testmultiplegenomes.RAST.CDS.2803 or Oleispira_sp._MAG_03__testmultiplegenomes.RAST.CDS.3401

3. cysteine synthase (Thiosulfate) (CYSS3r)
   O-Acetyl-L-serine + Reduced thioredoxin + thiosulfate(2-) <=> Acetate + L-cysteine + H+ + Sulfite + Oxidized thioredoxin  (cytosol)
   Genes: Oleispira_sp._MAG_03__testmultiplegenomes.RAST.CDS.2322

4. Cysteine Transaminase (CYSTA), EC 2.6.1.1, 2.6.1.3
   2-Oxoglutarate + L-cysteine <=> L-glutamate + 3-mercaptopyruvate  (cytosol)
   Genes: Oleispira_sp._MAG_03__testmultiplegenomes.RAST.CDS.3183

5. O-succinylhomoserine lyase (L-cysteine) (SHSL1), EC 2.5.1.48
   L-cysteine + O-Succinyl-L-homoserine => L-cystathionine + H+ + Succinate  (cytosol)
   Genes: Oleispira_sp._MAG_03__testmultiplegenomes.RAST.CDS.3401 or Oleispira_sp._MAG_03__testmultiplegenomes.RAST.CDS.2803

6. L-methionine-S-oxide reductase, reversible (METSOXR1r)
   L-Methionine Sulfoxide + Reduced thioredoxin <=> H2O + L-methionine + Oxidized thioredoxin  (cytosol)
   Genes: Oleispira_sp._MAG_03__testmultiplegenomes.RAST.CDS.1342

7. Methionine Adenosyltransferase (METAT), EC 2.5.1.6
   ATP + H2O + L-methionine => S-Adenosyl-L-methionine + phosphate + Diphosphate  (cytosol)
   Genes: Oleispira_sp._MAG_03__testmultiplegenomes.RAST.CDS.2652

8. 5-MethyltetrahydrofolateL-homocysteine S-methyltransferase (METSr)
   5-Methyltetrahydrofolate + L-homocysteine <=> H+ + L-methionine + 5,6,7,8-Tetrahydrofolate  (cytosol)
   Genes: Oleispira_sp._MAG_03__testmultiplegenomes.RAST.CDS.3310

9. homoserine O-trans-acetylase (HSERTA), EC 2.3.1.31
   Acetyl-CoA + L-homoserine <=> O-Acetyl-L-homoserine + CoA  (cytosol)
   Genes: Oleispira_sp._MAG_03__testmultiplegenomes.RAST.CDS.2687

10. O-acetylhomoserine (thiol)-lyase (AHSERL2), EC 2.5.1.49
   O-Acetyl-L-homoserine + Hydrogen sulfide => Acetate + H+ + L-homocysteine  (cytosol)
   Genes: Oleispira_sp._MAG_03__testmultiplegenomes.RAST.CDS.2803 or Oleispira_sp._MAG_03__testmultiplegenomes.RAST.CDS.3401

11. RE3009C
   Phosphoadenosine phosphosulfate + Reduced thioredoxin => 2 H+ + adenosine 3,5-bismonophosphate(4-) + Sulfite + Oxidized thioredoxin  (cytosol)
   Genes: (Oleispira_sp._MAG_03__testmultiplegenomes.RAST.CDS.3303 or Oleispira_sp._MAG_03__testmultiplegenomes.RAST.CDS.2784) or (Oleispira_sp._MAG_03__testmultiplegenomes.RAST.CDS.2600 or Oleispira_sp._MAG_03__testmultiplegenomes.RAST.CDS.2700)

12. Serine acetyltransferase (EC 2.3.1.30) (SERATi)
   Acetyl-CoA + L-serine => O-Acetyl-L-serine + CoA  (cytosol)
   Genes: Oleispira_sp._MAG_03__testmultiplegenomes.RAST.CDS.2863

13. cysteine synthase (CYSS), EC 2.5.1.47, 2.5.1.65
   O-Acetyl-L-serine + Hydrogen sulfide => Acetate + L-cysteine + H+  (cytosol)
   Genes: Oleispira_sp._MAG_03__testmultiplegenomes.RAST.CDS.2881 or Oleispira_sp._MAG_03__testmultiplegenomes.RAST.CDS.2322

14. O-succinylhomoserine lyase (H2S), irreversible (SHSL2), EC 2.5.1.-, 2.5.1.48
   Hydrogen sulfide + O-Succinyl-L-homoserine => H+ + L-homocysteine + Succinate  (cytosol)
   Genes: Oleispira_sp._MAG_03__testmultiplegenomes.RAST.CDS.3401 or Oleispira_sp._MAG_03__testmultiplegenomes.RAST.CDS.2803

15. L-Serine Ammonia-Lyase Ec:4.3.1.17 (r0060)
   L-serine => Ammonium + Pyruvate  (cytosol)
   Genes: Oleispira_sp._MAG_03__testmultiplegenomes.RAST.CDS.1686

Genes: Oleispira_sp._MAG_03__testmultiplegenomes.RAST.CDS.2654, Oleispira_sp._MAG_03__testmultiplegenomes.RAST.CDS.2803, Oleispira_sp._MAG_03__testmultiplegenomes.RAST.CDS.3401, Oleispira_sp._MAG_03__testmultiplegenomes.RAST.CDS.2881, Oleispira_sp._MAG_03__testmultiplegenomes.RAST.CDS.2322, Oleispira_sp._MAG_03__testmultiplegenomes.RAST.CDS.3183, Oleispira_sp._MAG_03__testmultiplegenomes.RAST.CDS.2687, Oleispira_sp._MAG_03__testmultiplegenomes.RAST.CDS.2652, Oleispira_sp._MAG_03__testmultiplegenomes.RAST.CDS.1342, Oleispira_sp._MAG_03__testmultiplegenomes.RAST.CDS.3310, Oleispira_sp._MAG_03__testmultiplegenomes.RAST.CDS.3303, Oleispira_sp._MAG_03__testmultiplegenomes.RAST.CDS.2784, Oleispira_sp._MAG_03__testmultiplegenomes.RAST.CDS.2600, Oleispira_sp._MAG_03__testmultiplegenomes.RAST.CDS.2700, Oleispira_sp._MAG_03__testmultiplegenomes.RAST.CDS.2863, Oleispira_sp._MAG_03__testmultiplegenomes.RAST.CDS.1686